Plastoquinone biosynthesis in Arabidopsis thaliana
Subsystem of Model Exported from COBRA Toolbox (emilpaulitz/PCM), a genome-scale metabolic model of Arabidopsis thaliana. It holds 5 reactions and 10 genes.

- alpha-Ketoglutarate, 2-Oxoglutarate + H+, proton + L-Tyrosine ⇌ Glutamate + 3-(4-Hydroxyphenyl)pyruvate in the chloroplast. L-tyrosine:2-oxoglutarate aminotransferase (EC 2.6.1.1, 2.6.1.9), encoded by ASP5 or ASP3 or HISN6B or HPA1 or AAT.
- O2, oxygen + 3-(4-Hydroxyphenyl)pyruvate → CO2, carbon dioxide + Homogentisate in the chloroplast. 4-hydroxyphenylpyruvate:oxygen oxidoreductase (hydroxylating,decarboxylating); 1.13.11.27, encoded by PDS1.
- all-trans-Nonaprenyl diphosphate + Homogentisate ⇌ CO2, carbon dioxide + Diphosphate, Pyrophosphate + 3 H+, proton + 2-Methyl-6-solanyl-1,4-benzoquinol in the chloroplast. all-trans-nonaprenyl-diphosphate:homogentisate nonaprenyltransferase (decarboxylating); 2.5.1.117, encoded by HST.
- 3 H+, proton + 5 [PR0101] Isopentenyl_diphosphate + Geranylgeranyl_diphosphate → 5 Diphosphate, Pyrophosphate + all-trans-Nonaprenyl diphosphate in the chloroplast. geranylgeranyl-diphosphate:isopentenyl-diphosphate transtransferase (adding 5 isopentenyl units; 2.5.1.85, encoded by SPS2 or SPS1.
- S-Adenosylmethionine + 2-Methyl-6-solanyl-1,4-benzoquinol → Adenosylhomocysteine + H+, proton + Plastoquinol-9 in the chloroplast. S-adenosyl-L-methionine:2-methyl-6-solanyl-1,4-benzoquinol C3-methyltransferase (EC 2.1.1.295), encoded by APG1.

Genes: ASP5, ASP3, HISN6B, HPA1, AAT, SPS2, SPS1, APG1, HST, PDS1